The Consensus Genome-Scale Metabolic Model of Yeast (hongzhonglu/digital_cell_course): Galactose metabolism
Organism: Saccharomyces cerevisiae S288C
6 reactions and 3 genes.

- D-glucose 1-phosphate + H+ + UTP <=> diphosphate + UDP-D-glucose in the cytoplasm. UTP-glucose-1-phosphate uridylyltransferase (EC 2.7.7.9), encoded by YHL012W or UGP1 [YKL035W]. PMID 7588797. MetaNetX ID curated (PR #220)
- UDP-D-glucose <=> UDP-D-galactose in the cytoplasm. UDPglucose 4-epimerase (EC 5.1.3.2, 5.1.3.3), encoded by GAL10 [YBR019C]. MetaNetX ID curated (PR #220) | KEGG ID curated (PR #220)
- ATP + D-tagatose => ADP + H+ + D-tagatofuranose 6-phosphate in the cytoplasm. ATP:D-tagatose 6-phosphotransferase (EC 2.7.1.101), no gene assigned. added after the Biolog update (PR #149); seed:rxn02094;D-tagatose_C Source
- D-tagatofuranose 6-phosphate <=> D-fructose 6-phosphate in the cytoplasm. D-tagatose 6-phosphate 4-epimerase, no gene assigned. added after the Biolog update (PR #149); D-tagatose_C Source
- H2O + stachyose => D-galactose + raffinose in the cytoplasm. a-galactosidase (stachyose) (EC 3.2.1.22), no gene assigned. metabolites observed in metabolomics data (PR #156)
- sucrose + stachyose => 2 raffinose in the cytoplasm. stachyose synthase (EC 2.4.1.-), no gene assigned. metabolites observed in metabolomics data (PR #156)